Glycine, serine, alanine, and threonine metabolism in Streptococcus agalactiae BSU92
Subsystem of AGORA2 Streptococcus agalactiae BSU92, a genome-scale metabolic model of Streptococcus agalactiae BSU92, version 2.01. It holds 17 reactions and 19 genes.

reaction | equation | compartment | EC | gene rule | PMID
ALSAR: O3-Acetyl-L-serine acetate-lyase (adding 3,4-dihydroxypyridin-1-yl) | 3,4-Dihydroxypyridine + O-Acetyl-L-serine ⇌ 3-(3,4-Dihydroxypyridin-1-yl)-L-alanine + Acetate + 2 H+ | cytosol | - | SAG0108_RS112230 or WP_000262515.1 | -
ASPKi: aspartate kinase, irreversible | L-aspartate + ATP → 4-Phospho-L-aspartate + ADP | cytosol | - | 1154832.3.950.peg | -
ASAD: aspartate-semialdehyde dehydrogenase | L-Aspartate 4-semialdehyde + NADP+ + phosphate ⇌ 4-Phospho-L-aspartate + H+ + NADPH | cytosol | 1.2.1.11 | 1154832.3.1977_2.peg | -
CHOLD: choline dehydrogenase | Choline + NAD+ → betaine aldehyde + H+ + NADH | cytosol | 1.1.1.-, 1.1.1.1 | SAG0108_RS118505 or QOR44_RS07990 or SAG0108_RS118500 or SAG0108_RS119995 | -
GCCb: glycine cleavage complex | S-Aminomethyldihydrolipoylprotein + 5,6,7,8-Tetrahydrofolate → Dihydrolipolprotein + 5,10-Methylenetetrahydrofolate + Ammonium | cytosol | 2.1.2.10 | WP_000685109.1 or SAG0108_RS118630 | -
GHMT2r: Glycine Hydroxymethyltransferase, Reversible | L-serine + 5,6,7,8-Tetrahydrofolate ⇌ Glycine + H2O + 5,10-Methylenetetrahydrofolate | cytosol | 2.1.2.1 | 1154832.3.1958.peg | -
THRAr: Threonine Aldolase | L-threonine ⇌ Acetaldehyde + Glycine | cytosol | 4.1.2.5 | 1154832.3.1532.peg | -
GLYD: glycerate dehydrogenase | H+ + 3-hydroxypyruvate + NADH ⇌ D-glycerate + NAD+ | cytosol | 1.1.1.29 | SAG0108_RS114080 or SAG0108_RS114080 or SAG0108_RS114080 | -
GLYDy: Glycerate dehydrogenase (NADP) | H+ + 3-hydroxypyruvate + NADPH ⇌ D-glycerate + NADP+ | cytosol | 1.1.1.79, 1.1.1.81 | SAG0108_RS114080 or SAG0108_RS114080 | -
HSDx: homoserine dehydrogenase (NADH) | L-homoserine + NAD+ ⇌ L-Aspartate 4-semialdehyde + H+ + NADH | cytosol | 1.1.1.3 | 1154832.3.1905.peg | -
HSDy: homoserine dehydrogenase (NADPH) | L-homoserine + NADP+ ⇌ L-Aspartate 4-semialdehyde + H+ + NADPH | cytosol | 1.1.1.3 | 1154832.3.1905.peg | -
HSK: homoserine kinase | ATP + L-homoserine → ADP + H+ + O-phosphonato-L-homoserine(2-) | cytosol | 2.7.1.39 | 1154832.3.1906_6.peg | -
THRS: Threonine Synthase | H2O + O-phosphonato-L-homoserine(2-) → phosphate + L-threonine | cytosol | 4.2.3.1 | 1154832.3.564.peg | -
THRD_L: L-Threonine Deaminase | L-threonine → 2-Oxobutanoate + Ammonium | cytosol | 4.3.1.19 | - | -
PGCDr: 3-Phospho-D-glycerateNAD+ 2-oxidoreductase | 3-Phospho-D-glycerate + NAD+ ⇌ 3-phosphonatooxypyruvate(3-) + H+ + NADH | cytosol | 1.1.1.95 | 1154832.3.1729.peg | -
PSERT: Phosphoserine Transaminase | 3-phosphonatooxypyruvate(3-) + L-glutamate → 2-Oxoglutarate + O-Phospho-L-serine | cytosol | 2.6.1.52 | 1154832.3.1727_2.peg | -
PSP_L: Phosphoserine Phosphatase (L-Serine) | H2O + O-Phospho-L-serine → phosphate + L-serine | cytosol | 3.1.3.3 | 1154832.3.234_4.peg | -